A KEGG organism pathway
Organism: Methylomonas sp. EFPC1 (Prokaryotes > Bacteria > other Gammaproteobacteria > Methylomonas)
The steps and any description are KEGG's general ones. This genome's genes are matched to them by orthology.
Only part of this genome's gene assignments is listed here.

Reactions:
  (Z)-But-2-ene-1,2,3-tricarboxylate <=> (2S,3R)-3-Hydroxybutane-1,2,3-tricarboxylate. (2S,3R)-3-Hydroxybutane-1,2,3-tricarboxylate <=> (Z)-But-2-ene-1,2,3-tricarboxylate + H2O (R04425, EC 4.2.1.99). Catalysed by aconitate hydratase 2 / 2-methylisocitrate dehydratase: acnB (JWZ98_11880).
  Propanoyl-CoA <=> Propionyladenylate. Propionyladenylate + CoA <=> AMP + Propanoyl-CoA (R00926, EC 6.2.1.1). Catalysed by acetyl-CoA synthetase: acs (JWZ98_12280).
  Propionyladenylate <=> Propanoate. ATP + Propanoate <=> Diphosphate + Propionyladenylate (R01354, EC 6.2.1.1). Catalysed by acetyl-CoA synthetase: acs.
  Propanoyl phosphate <=> Propanoyl-CoA. Propanoyl-CoA + Orthophosphate <=> Propanoyl phosphate + CoA (R00921, EC 2.3.1.8). Catalysed by phosphate acetyltransferase: pta (JWZ98_15455).
  Thiamin diphosphate + 2-Oxobutanoate => 2-(alpha-Hydroxypropyl)thiamine diphosphate. 2-Oxobutanoate + Thiamin diphosphate <=> 2-(alpha-Hydroxypropyl)thiamine diphosphate + CO2 (R10996, EC 1.2.4.4). Catalysed by 2-oxoisovalerate dehydrogenase E1 component: JWZ98_19435.
  2-(alpha-Hydroxypropyl)thiamine diphosphate + Enzyme N6-(lipoyl)lysine <=> Enzyme N6-(S-propyldihydrolipoyl)lysine + Thiamin diphosphate (R10997, EC 1.2.4.4). Catalysed by 2-oxoisovalerate dehydrogenase E1 component: JWZ98_19435.
  Enzyme N6-(dihydrolipoyl)lysine => Enzyme N6-(lipoyl)lysine. Enzyme N6-(dihydrolipoyl)lysine + NAD+ <=> Enzyme N6-(lipoyl)lysine + NADH + H+ (R07618, EC 1.8.1.4). Catalysed by dihydrolipoyl dehydrogenase: lpdA (JWZ98_21165).
  Acetyl-CoA => Malonyl-CoA. ATP + Acetyl-CoA + HCO3- <=> ADP + Orthophosphate + Malonyl-CoA (R00742, EC 6.4.1.2). Catalysed by acetyl-CoA carboxylase, biotin carboxylase subunit: accC (JWZ98_06635); acetyl-CoA carboxylase carboxyl transferase subunit beta: JWZ98_11015.
  Succinate <=> Succinyl-CoA. ATP + Succinate + CoA <=> ADP + Orthophosphate + Succinyl-CoA (R00405, EC 6.2.1.5). Catalysed by succinyl-CoA synthetase alpha subunit: sucD (JWZ98_03735); succinyl-CoA synthetase beta subunit: sucC (JWZ98_03740).

This pathway is Propanoate metabolism - Methylomonas sp. EFPC1.
KEGG pathway meep00640
Class: Metabolism > Carbohydrate metabolism
